allOutput (diCenzo-GC/S_meliloti_pSymA_swapping): Carbon fixation in photosynthetic organisms
Organism: an organism or community that the file does not name
5 reactions and 13 genes.
The model file names no subsystems; reactions are grouped by the subsystem or pathway that their identifiers have in BiGG, VMH, KEGG or MetaCyc, so a group may be only a fragment of its pathway.

reaction | equation | compartment | EC | gene rule | PMID
D-Fructose-6-phosphate D-erythrose-4-phosphate-lyase | H+ + Phosphate + D-fructose-6-phosphate → H2O + D-Erythrose4-phosphate + Acetylphosphate | cytosol | 4.1.2.22 | (Annotated_BL225C.CDS.10348) or (Annotated_BL225C.CDS.11287) | -
D-Fructose 6-phosphate:D-glyceraldehyde-3-phosphate glycolaldehyde | D-fructose-6-phosphate + Glyceraldehyde3-phosphate ⇌ D-Erythrose4-phosphate + D-Xylulose5-phosphate | cytosol | 2.2.1.1 | (Annotated_BL225C.CDS.9727 or Annotated_BL225C.CDS.13179 or Annotated_BL225C.CDS.9530) or Annotated_BL225C.CDS.8584 or Annotated_BL225C.CDS.8585 | -
Sedoheptulose 1,7-bisphosphate D-glyceraldehyde-3-phosphate-lyase | Sedoheptulose 1,7-bisphosphate ⇌ Glycerone-phosphate + D-Erythrose4-phosphate | cytosol | 4.1.2.-, 4.1.2.13 | (Annotated_BL225C.CDS.12532 or Annotated_BL225C.CDS.13180) or Annotated_BL225C.CDS.9731 | -
ATP:D-ribulose-5-phosphate 1-phosphotransferase | ATP + D-Ribulose5-phosphate ⇌ ADP + D-Ribulose 1,5-bisphosphate | cytosol | 2.7.1.19 | Annotated_BL225C.CDS.13178 | -
D-Ribulose 1,5-bisphosphate carboxy-lyase (dimerizing) | H2O + CO2 + D-Ribulose 1,5-bisphosphate ⇌ 2 H+ + 2 3-Phosphoglycerate | cytosol | 4.1.1.39 | Annotated_BL225C.CDS.13182 or Annotated_BL225C.CDS.13181 | -